# Cardiolipin Biosynthesis CL(a-15:0/17:0/i-18:0/i-20:0) (SMP0224576)

Organism: Homo sapiens
Category: Metabolite Pathway / Metabolic

## Summary
Cardiolipin (CL) is an important component of the inner mitochondrial membrane where it constitutes about 20% of the total lipid composition. It is essential for the optimal function of numerous enzymes that are involved in mitochondrial energy metabolism (Wikipedia). Cardiolipin biosynthesis occurs mainly in the mitochondria, but there also exists an alternative synthesis route for CDP-diacylglycerol that takes place in the endoplasmic reticulum. This second route may supplement this pathway. All membrane-localized enzymes are coloured dark green in the image. First, dihydroxyacetone phosphate (or glycerone phosphate) from glycolysis is used by the cytosolic enzyme glycerol-3-phosphate dehydrogenase [NAD(+)] to synthesize sn-glycerol 3-phosphate. Second, the mitochondrial outer membrane enzyme glycerol-3-phosphate acyltransferase esterifies an acyl-group to the sn-1 position of sn-glycerol 3-phosphate to form 1-acyl-sn-glycerol 3-phosphate (lysophosphatidic acid or LPA). Third, the enzyme 1-acyl-sn-glycerol-3-phosphate acyltransferase converts LPA into phosphatidic acid (PA or 1,2-diacyl-sn-glycerol 3-phosphate) by esterifying an acyl-group to the sn-2 position of the glycerol backbone. PA is then transferred to the inner mitochondrial membrane to continue cardiolipin synthesis. Fourth, magnesium-dependent phosphatidate cytidylyltransferase catalyzes the conversion of PA into CDP-diacylglycerol. Fifth, CDP-diacylglycerol--glycerol-3-phosphate 3-phosphatidyltransferase synthesizes phosphatidylglycerophosphate (PGP). Sixth, phosphatidylglycerophosphatase and protein-tyrosine phosphatase dephosphorylates PGP to form phosphatidylglycerol (PG). Last, cardiolipin synthase catalyzes the synthesis of cardiolipin by transferring a phosphatidyl group from a second CDP-diacylglycerol to PG. It requires a divalent metal cation cofactor.

## Proteins
Glycerol-3-phosphate dehydrogenase [NAD(+)], cytoplasmic (GPD1, P21695); 1-Acyl-sn-glycerol-3-phosphate acyltransferase epsilon (AGPAT5, Q9NUQ2); Phosphatidate cytidylyltransferase 2 (CDS2, O95674); CDP-diacylglycerol--glycerol-3-phosphate 3-phosphatidyltransferase, mitochondrial (PGS1, Q32NB8); Phosphatidylglycerophosphatase and protein-tyrosine phosphatase 1 (PTPMT1, Q8WUK0); Cardiolipin synthase (CRLS1, Q9UJA2); Glycerol-3-phosphate acyltransferase

## Genes in the diagram
GPAM

## Metabolites
Anteisopentadecanoyl-CoA; CDP-DG(i-18:0/i-20:0); Coenzyme A; Cytidine monophosphate; Cytidine triphosphate; Dihydroxyacetone phosphate; Glycerol 3-phosphate; Heptadecanoyl-CoA; Hydrogen Ion; NAD; NADH; PG(16:0/16:0); Phosphate; Pyrophosphate; Water

## Reactions among these elements
1. Dihydroxyacetone phosphate + NADH => Glycerol 3-phosphate + NAD; catalysed by Glycerol-3-phosphate dehydrogenase [NAD(+)], cytoplasmic (GPD1)

## References
PMID 16678169, PMID 21173190, PMID 22409430, PMID 18238778, PMID 16460752, PMID 24549054, PMID 7772607, PMID 14702039, PMID 17974005